One subsystem of SRR9220016.asm1 (Gibbons-Lab/2021_microbiome_course_data), a genome-scale metabolic model of an organism or community that the file does not name: 10 reactions and 1 gene.
The model file names no subsystems; reactions are grouped by the subsystem or pathway that their identifiers have in BiGG, VMH, KEGG or MetaCyc, so a group may be only a fragment of its pathway.

1. Toluene monooxygenase  pWW0, EC 1.14.13.-
   H+ + NADH + O2 + P-methyltoluene -> 4-methylbenzyl alcohol + H2O + NAD+  (cytosol)

2. Benzyl alcohol dehydrogenase, EC 1.1.1.21, 1.1.1.90
   4-methylbenzyl alcohol + NAD+ -> P-methylbenzaldehyde + H+ + NADH  (cytosol)

3. Benzaldehyde dehydrogenase, EC 1.2.1.28, 1.2.1.3, 1.2.1.7
   P-methylbenzaldehyde + H2O + NAD+ -> 2 H+ + NADH + P-toluate  (cytosol)

4. Benzoate 1 2 dioxygenase, EC 1.14.12.-, 1.14.12.10
   H+ + NADH + O2 + P-toluate -> Cis-1,2-Dihydroxy-4-methylcyclohexa-3,5-diene-1-carboxylate + NAD+  (cytosol)

5. 1 2 dihydrodihydroxybenzoate dehydrogenase, EC 1.3.1.67
   Cis-1,2-Dihydroxy-4-methylcyclohexa-3,5-diene-1-carboxylate + NAD+ -> 4-Methylcatechol + CO2 + NADH  (cytosol)

6. Catechol 2 3 dioxygenase, EC 1.13.11.2
   4-Methylcatechol + O2 -> H+ + 2-Hydroxy-5-methyl-cis,cis-muconic semialdehyde  (cytosol)

7. 2 hydroxymuconic semi aldehyde  p xylene, EC 3.7.1.9
   H2O + 2-Hydroxy-5-methyl-cis,cis-muconic semialdehyde -> 2-Hydroxy-cis-hex-2,4-dienoate + Formate + H+  (cytosol)

8. 2 oxopent 4 enoate hydratase p xylene, EC 4.2.1.132, 4.2.1.80
   2-Hydroxy-cis-hex-2,4-dienoate + H2O -> 4-Hydroxy-2-oxohexanoic acid  (cytosol)

9. 4-hydroxy-2-oxopentanoate aldolase(p-xylene), EC 4.1.2.n4, 4.1.3.39, 4.1.3.43
   4-Hydroxy-2-oxohexanoic acid -> Propanal + Pyruvate  (cytosol)
   Genes: k141_49_1

10. Toluene monooxygenase  pWW0, EC 1.14.13, 1.14.13.
   H+ + NADH + O2 + Toluene -> Benzyl alcohol + H2O + NAD+  (cytosol)

Subsystem: Aromatic Compounds Degradation, Toluene Pathway